Organism: Mus musculus
Category: Metabolic
Propagated by homology from PW032632

Summary
A triglyceride (TG, triacylglycerol, TAG, or triacylglyceride) is an ester derived from glycerol and three fatty acids. Triglycerides are the main constituents of body fat in humans and other animals, as well as vegetable fat. They are also present in the blood to enable the bidirectional transference of adipose fat and blood glucose from the liver, and are a major component of human skin oils (Wikipedia). De novo biosynthesis of triglycerides is also known as the phosphatidic acid pathway, and it is mainly associated with the liver and adipose tissue. All membrane-localized enzymes are coloured dark green in the image. First, dihydroxyacetone phosphate (or glycerone phosphate) from glycolysis is used by the cytosolic enzyme glycerol-3-phosphate dehydrogenase [NAD(+)] to synthesize sn-glycerol 3-phosphate. Second, the mitochondrial outer membrane enzyme glycerol-3-phosphate acyltransferase esterifies an acyl-group to the sn-1 position of sn-glycerol 3-phosphate to form 1-acyl-sn-glycerol 3-phosphate (lysophosphatidic acid or LPA). The next three steps are localized to the endoplasmic reticulum membrane. The enzyme 1-acyl-sn-glycerol-3-phosphate acyltransferase converts LPA into phosphatidic acid (1,2-diacyl-sn-glycerol 3-phosphate) by esterifying an acyl-group to the sn-2 position of the glycerol backbone. Next, magnesium-dependent phosphatidate phosphatase catalyzes the conversion of phosphatidic acid into diacylglycerol. Last, the enzyme diacylglycerol O-acyltransferase synthesizes triacylglycerol from diacylglycerol and a fatty acyl-CoA.

Reactions
1. NADH + Dihydroxyacetone phosphate + Hydrogen Ion => NAD + Glycerol 3-phosphate; catalysed by Glycerol-3-phosphate dehydrogenase [NAD(+)], cytoplasmic (Gpd1)
2. Decanoyl-CoA + Glycerol 3-phosphate => Coenzyme A + LPA(10:0/0:0); catalysed by Glycerol-3-phosphate acyltransferase 1, mitochondrial (Gpam)
3. Transport: LPA(10:0/0:0) [Mitochondrial Outer Membrane] => LPA(10:0/0:0) [Endoplasmic Reticulum Membrane]
4. Lauroyl-CoA + LPA(10:0/0:0) => Coenzyme A + PA(10:0/12:0); catalysed by 1-acyl-sn-glycerol-3-phosphate acyltransferase beta (Agpat2)
5. PA(10:0/12:0) + Water => DG(10:0/12:0/0:0) + Phosphate; catalysed by Phosphatidate phosphatase LPIN1 (Lpin1)
6. DG(10:0/12:0/0:0) + Isodocosanoyl-CoA => Coenzyme A + TG(10:0/12:0/i-22:0); catalysed by Diacylglycerol O-acyltransferase 1 (Dgat1)

Linked pathways
Glycolysis via Dihydroxyacetone phosphate

Proteins
Diacylglycerol O-acyltransferase 1 (Dgat1, Q9Z2A7); Glycerol-3-phosphate acyltransferase 1, mitochondrial (Gpam, Q61586); Phosphatidate phosphatase LPIN1 (Lpin1, Q91ZP3); 1-acyl-sn-glycerol-3-phosphate acyltransferase beta (Agpat2, Q8K3K7); Glycerol-3-phosphate dehydrogenase [NAD(+)], cytoplasmic (Gpd1, P13707)

Metabolites
Coenzyme A; DG(10:0/12:0/0:0); Decanoyl-CoA; Dihydroxyacetone phosphate; Glycerol 3-phosphate; Hydrogen Ion; Isodocosanoyl-CoA; LPA(10:0/0:0); Lauroyl-CoA; NAD; NADH; PA(10:0/12:0); Phosphate; TG(10:0/12:0/i-22:0); Water

References
PMID 8944226

Pathway: De Novo Triacylglycerol Biosynthesis TG(10:0/12:0/i-22:0) (SMP0101272, PW102312)